Aminobenzoate degradation in Bacillus cereus BGSC 6E1
Subsystem of AGORA2 Bacillus cereus BGSC 6E1, a genome-scale metabolic model of Bacillus cereus BGSC 6E1, version 2.01. It holds 7 reactions and 14 genes.

1. 4 hydroxybenzoate carboxy lyase phenol forming
   4-hydroxybenzoate + proton ⇌ Carbon dioxide + Phenol  (cytosol)
   Genes: BCERE0004_RS21130

2. Aryl dialkyl phosphate hydrolase
   Aryl dialkyl phosphate + Water ⇌ Dialkyl phosphate + proton + Phenol  (cytosol)
   Genes: WP_000687375.1 or BCERE0004_RS06335

3. 4-Nitrophenyl phosphate phosphohydrolase, EC 3.1.3.1, 3.1.3.2, 3.1.3.41
   4-nitrophenyl phosphate(2-) + Water → proton + hydrogenphosphate + 4-Hydroxynitrobenzene, p-Nitrophenol  (cytosol)
   Genes: WP_000435019.1 or WP_000418904.1 or WP_001292046.1 or BCERE0004_RS21170 or WP_000454753.1 or WP_000434866.1 or WP_000714916.1 or BCERE0004_RS14295

4. 4-aminobenzoate,NADPH:oxygen oxidoreductase (1-hydroxylating, decarboxylating)
   4-Aminobenzoate + 2 proton + Nicotinamide adenine dinucleotide phosphate - reduced + O2 → 4-Aminophenol + Carbon dioxide + Water + Nicotinamide adenine dinucleotide phosphate  (cytosol)
   Genes: BCERE0004_RS09785

5. 4-aminobenzoate,NADH:oxygen oxidoreductase (1-hydroxylating, decarboxylating)
   4-Aminobenzoate + 2 proton + Nicotinamide adenine dinucleotide - reduced + O2 → 4-Aminophenol + Carbon dioxide + Water + Nicotinamide adenine dinucleotide  (cytosol)
   Genes: BCERE0004_RS09785

6. Acylamide aminohydrolase, EC 3.5.1.4
   Benzamide + Water → benzoate + Ammonium  (cytosol)
   Genes: BCERE0004_RS19645

7. Digallate acylhydrolase
   Digallate + Water ⇌ 2 Gallate + proton  (cytosol)
   Genes: WP_000594861.1

Genes: BCERE0004_RS21130, WP_000435019.1, WP_000418904.1, WP_001292046.1, BCERE0004_RS21170, WP_000454753.1, WP_000434866.1, WP_000714916.1, BCERE0004_RS14295, BCERE0004_RS09785, WP_000687375.1, BCERE0004_RS06335, BCERE0004_RS19645, WP_000594861.1